One subsystem of A1 (SystemsBioinformatics/pub-data), a genome-scale metabolic model of an organism or community that the file does not name: 13 reactions and 14 genes.

- D-Mannose 1-phosphate <=> D-Mannose 6-phosphate in the cytosol. Phosphomannomutase (EC 5.4.2.8), encoded by (BP3141) or (BP1970).
- D-Glucosamine 1-phosphate <=> D-Glucosamine 6-phosphate in the cytosol. Phosphoglucosamine mutase (EC 5.4.2.10), encoded by BP1075.
- D-Glucose 1-phosphate + H+ + UTP C9H11N2O15P3 => Diphosphate + UDPglucose in the cytosol. UTP-glucose-1-phosphate uridylyltransferase (irreversible) (EC 2.7.7.64, 2.7.7.9), encoded by BP3403.
- UDPglucose + 2 NAD+ + H2O => UDP-D-glucuronate + 2 NADH + 3 H+ in the cytosol. UDPglucose 6-dehydrogenase (EC 1.1.1.22), encoded by BP3728.
- D-Glucose 1-phosphate <=> D-Glucose 6-phosphate in the cytosol. Phosphoglucomutase (EC 5.4.2.2, 5.4.2.5, 5.4.2.8), encoded by BP2275.
- D-Glucose 6-phosphate <=> D-Fructose 6-phosphate in the cytosol. Glucose-6-phosphate isomerase (EC 5.3.1.9), encoded by BP3142.
- D-Fructose 6-phosphate + L-Glutamine => L-Glutamate + D-Glucosamine 6-phosphate in the cytosol. Glutamine-fructose-6-phosphate transaminase (EC 2.6.1.16), encoded by BP0666.
- Acetyl-CoA + D-Glucosamine 1-phosphate => N-Acetyl-D-glucosamine 1-phosphate + H+ + CoA in the cytosol. Glucosamine-1-phosphate N-acetyltransferase (EC 2.3.1.157, 2.3.1.4), encoded by BP3730.
- UTP C9H11N2O15P3 + N-Acetyl-D-glucosamine 1-phosphate + H+ => UDP-N-acetyl-D-glucosamine + Diphosphate in the cytosol. UDP-N-acetylglucosamine diphosphorylase (EC 2.7.7.23), encoded by BP3730.
- UDP-N-acetyl-D-glucosamine <=> UDP-N-acetyl-D-mannosamine in the cytosol. UDP-N-acetylglucosamine 2-epimerase (EC 5.1.3.14), encoded by BP0090.
- H2O + 2 NAD+ + UDP-N-acetyl-D-mannosamine => 2 NADH + UDP-N-acetyl-D-mannosaminouronate + 3 H+ in the cytosol. UDP-N-acetyl-D-mannosamine oxidoreductase (EC 1.1.1.336), encoded by (BP1629) or (BP3150).
- Phosphoenolpyruvate + UDP-N-acetyl-D-glucosamine => Phosphate + UDP-N-acetyl-3-O-(1-carboxyvinyl)-D-glucosamine in the cytosol. UDP-N-acetylglucosamine 1-carboxyvinyltransferase (EC 2.5.1.7), encoded by BP3766.
- H+ + UDP-N-acetyl-3-O-(1-carboxyvinyl)-D-glucosamine + NADPH => NADP+ + UDP-N-acetylmuramate in the cytosol. UDP-N-acetylenolpyruvoylglucosamine reductase (EC 1.3.1.98), encoded by BP2510.

Subsystem: map00520